# Porphyrin metabolism - Herbaspirillum seropedicae Z67
KEGG pathway hsz00860
Organism: Herbaspirillum seropedicae Z67 (Prokaryotes > Bacteria > Betaproteobacteria > Herbaspirillum)
The steps and any description are KEGG's general ones. This genome's genes are matched to them by orthology.
Class: Metabolism > Metabolism of cofactors and vitamins

[Heme biosynthesis, plants and bacteria, glutamate => heme (module M00121, complete in this genome)]
1. L-Glutamate => L-Glutamyl-tRNA(Glu). tRNA(Glu) + L-Glutamate + ATP <=> L-Glutamyl-tRNA(Glu) + Diphosphate + AMP (R05578, EC 6.1.1.17). Catalysed by glutamyl-tRNA synthetase: ACP92_15460.
2. L-Glutamyl-tRNA(Glu) => (S)-4-Amino-5-oxopentanoate. L-Glutamyl-tRNA(Glu) + NADPH + H+ <=> (S)-4-Amino-5-oxopentanoate + tRNA(Glu) + NADP+ (R04109, EC 1.2.1.70). Catalysed by glutamyl-tRNA reductase: ACP92_21340.
3. (S)-4-Amino-5-oxopentanoate => 5-Aminolevulinate. 5-Aminolevulinate <=> (S)-4-Amino-5-oxopentanoate (R02272, EC 5.4.3.8). Catalysed by glutamate-1-semialdehyde 2,1-aminomutase: ACP92_19170.
4. 5-Aminolevulinate => Porphobilinogen. 2 5-Aminolevulinate <=> Porphobilinogen + 2 H2O (R00036, EC 4.2.1.24). Catalysed by porphobilinogen synthase: ACP92_00750.
5. Porphobilinogen => Hydroxymethylbilane. 4 Porphobilinogen + H2O <=> Hydroxymethylbilane + 4 Ammonia (R00084, EC 2.5.1.61). Catalysed by hydroxymethylbilane synthase: ACP92_14655.
6. Hydroxymethylbilane => Uroporphyrinogen III. Hydroxymethylbilane <=> Uroporphyrinogen III + H2O (R03165, EC 4.2.1.75). Catalysed by uroporphyrinogen-III synthase: ACP92_14650.
7. Uroporphyrinogen III => Coproporphyrinogen III. Uroporphyrinogen III <=> Coproporphyrinogen III + 4 CO2 (R03197, EC 4.1.1.37). Catalysed by uroporphyrinogen decarboxylase: ACP92_21760.
8. Coproporphyrinogen III => Protoporphyrinogen IX. Coproporphyrinogen III + Oxygen <=> Protoporphyrinogen IX + 2 CO2 + 2 H2O (R03220, EC 1.3.3.3). Catalysed by coproporphyrinogen III oxidase: ACP92_17745. Alternatively: Coproporphyrinogen III + 2 S-Adenosyl-L-methionine <=> Protoporphyrinogen IX + 2 CO2 + 2 L-Methionine + 2 5'-Deoxyadenosine (R06895, EC 1.3.98.3). Catalysed by oxygen-independent coproporphyrinogen III oxidase: ACP92_16075.
9. Protoporphyrinogen IX => Protoporphyrin. Protoporphyrinogen IX + 3 Acceptor <=> Protoporphyrin + 3 Reduced acceptor (R12605, EC 1.3.99.-). Catalysed by protoporphyrinogen IX oxidase: ACP92_02960.
10. Protoporphyrin => Heme. Protoporphyrin + Fe2+ <=> Heme + 2 H+ (R00310, EC 4.98.1.1). Catalysed by protoporphyrin/coproporphyrin ferrochelatase: ACP92_03065.

[Cobalamin biosynthesis, cobyrinate a,c-diamide => cobalamin (module M00122, complete in this genome)]
1. Cob(II)yrinate a,c diamide => Adenosyl cobyrinate a,c diamide. 2 ATP + 2 Cob(II)yrinate a,c diamide + [Reduced NADPH---hemoprotein reductase] <=> 2 Triphosphate + 2 Adenosyl cobyrinate a,c diamide + [Oxidized NADPH---hemoprotein reductase] (R12184, EC 2.5.1.17). Catalysed by cob(I)alamin adenosyltransferase: ACP92_19100; cob(I)alamin adenosyltransferase: ACP92_13255.
2. Adenosyl cobyrinate a,c diamide => Adenosyl cobyrinate hexaamide. Adenosyl cobyrinate a,c diamide + 4 L-Glutamine + 4 ATP + 4 H2O <=> Adenosyl cobyrinate hexaamide + 4 L-Glutamate + 4 Orthophosphate + 4 ADP (R05225, EC 6.3.5.10). Catalysed by adenosylcobyric acid synthase: ACP92_13225.
3. Adenosyl cobyrinate hexaamide => Adenosyl cobinamide. ATP + Adenosyl cobyrinate hexaamide + (R)-1-Aminopropan-2-ol <=> ADP + Orthophosphate + Adenosyl cobinamide (R07302, EC 6.3.1.10). Catalysed by cobalamin biosynthesis protein CobC: ACP92_13230; adenosylcobinamide-phosphate synthase: ACP92_07590, ACP92_13235.
4. Adenosyl cobinamide => Adenosyl cobinamide phosphate. Adenosyl cobinamide + ATP <=> Adenosyl cobinamide phosphate + ADP (R05221, EC 2.7.1.156). Catalysed by adenosylcobinamide kinase / adenosylcobinamide-phosphate guanylyltransferase: ACP92_13240. Alternatively: Adenosyl cobinamide + GTP <=> Adenosyl cobinamide phosphate + GDP (R06558, EC 2.7.1.156). Catalysed by adenosylcobinamide kinase / adenosylcobinamide-phosphate guanylyltransferase: ACP92_13240.
- Alternative to steps 3-4: Adenosyl cobyrinate hexaamide => Adenosyl cobinamide phosphate. Adenosyl cobyrinate hexaamide + D-1-Aminopropan-2-ol O-phosphate + ATP <=> Adenosyl cobinamide phosphate + ADP + Orthophosphate (R06529, EC 6.3.1.10). Catalysed by cobalamin biosynthesis protein CobC: ACP92_13230; adenosylcobinamide-phosphate synthase: ACP92_07590, ACP92_13235.
5. Adenosyl cobinamide phosphate => Adenosine-GDP-cobinamide. Adenosyl cobinamide phosphate + GTP <=> Adenosine-GDP-cobinamide + Diphosphate (R05222, EC 2.7.7.62). Catalysed by adenosylcobinamide kinase / adenosylcobinamide-phosphate guanylyltransferase: ACP92_13240.
6. New starting compound: Dimethylbenzimidazole => N1-(5-Phospho-alpha-D-ribosyl)-5,6-dimethylbenzimidazole. Nicotinate D-ribonucleotide + Dimethylbenzimidazole <=> Nicotinate + N1-(5-Phospho-alpha-D-ribosyl)-5,6-dimethylbenzimidazole + H+ (R04148, EC 2.4.2.21). Catalysed by nicotinate-nucleotide--dimethylbenzimidazole phosphoribosyltransferase: ACP92_09760.
7. N1-(5-Phospho-alpha-D-ribosyl)-5,6-dimethylbenzimidazole => alpha-Ribazole. N1-(5-Phospho-alpha-D-ribosyl)-5,6-dimethylbenzimidazole + H2O <=> alpha-Ribazole + Orthophosphate (R04594, EC 3.1.3.73). Catalysed by alpha-ribazole phosphatase: ACP92_09770.
8. Adenosine-GDP-cobinamide + alpha-Ribazole => Cobamide coenzyme. Cobamide coenzyme + GMP <=> Adenosine-GDP-cobinamide + alpha-Ribazole (R05223, EC 2.7.8.26). Catalysed by adenosylcobinamide-GDP ribazoletransferase: ACP92_09765.

[Cobalamin biosynthesis, anaerobic, uroporphyrinogen III => sirohydrochlorin => cobyrinate a,c-diamide (module M00924, partly present)]
1. Uroporphyrinogen III => Precorrin 2. 2 S-Adenosyl-L-methionine + Uroporphyrinogen III <=> 2 S-Adenosyl-L-homocysteine + Precorrin 2 (R03194, EC 2.1.1.107). Catalysed by uroporphyrin-III C-methyltransferase: ACP92_15575; uroporphyrin-III C-methyltransferase: ACP92_14645.
2. Precorrin 2 => Sirohydrochlorin. Reaction R03947. No gene is listed for this step.
3. Sirohydrochlorin => Cobalt-sirohydrochlorin. Sirohydrochlorin + Cobalt ion <=> Cobalt-sirohydrochlorin + 2 H+ (R05807, EC 4.99.1.3). Catalysed by sirohydrochlorin cobaltochelatase: ACP92_15585.
4. Cobalt-sirohydrochlorin => Cobalt-factor III. Cobalt-sirohydrochlorin + S-Adenosyl-L-methionine <=> Cobalt-factor III + S-Adenosyl-L-homocysteine (R05808, EC 2.1.1.151). Catalysed by precorrin-2/cobalt-factor-2 C20-methyltransferase: ACP92_13280.
5. Cobalt-factor III => Cobalt-precorrin 4. Reaction R11580. No gene is listed for this step.
6. Cobalt-precorrin 4 => Cobalt-precorrin 5A. Cobalt-precorrin 4 + S-Adenosyl-L-methionine <=> Cobalt-precorrin 5A + S-Adenosyl-L-homocysteine (R05810, EC 2.1.1.271). Catalysed by precorrin-4/cobalt-precorrin-4 C11-methyltransferase: ACP92_13275.
7. Cobalt-precorrin 5A => Cobalt-precorrin 5B. Cobalt-precorrin 5A + H2O <=> Cobalt-precorrin 5B + Acetaldehyde (R07772, EC 3.7.1.12). Catalysed by cobalt-precorrin 5A hydrolase: ACP92_13270.
8. Cobalt-precorrin 5B => Cobalt-precorrin 6. Cobalt-precorrin 5B + S-Adenosyl-L-methionine <=> Cobalt-precorrin 6 + S-Adenosyl-L-homocysteine (R07773, EC 2.1.1.195). Catalysed by cobalt-precorrin-5B (C1)-methyltransferase: ACP92_13285.
9. Cobalt-precorrin 6 => Cobalt-dihydro-precorrin 6. Reaction R05812. No gene is listed for this step.
10. Cobalt-dihydro-precorrin 6 => Cobalt-precorrin 7. Reaction R07774. No gene is listed for this step.
11. Cobalt-precorrin 7 => Cobalt-precorrin 8. Cobalt-precorrin 7 + S-Adenosyl-L-methionine <=> Cobalt-precorrin 8 + S-Adenosyl-L-homocysteine (R07775, EC 2.1.1.289). Catalysed by cobalt-precorrin-7 (C5)-methyltransferase: ACP92_13295.
12. Cobalt-precorrin 8 <=> Cobyrinate (R05814, EC 5.4.99.60). Catalysed by precorrin-8X/cobalt-precorrin-8 methylmutase: ACP92_13290.
13. Cobyrinate => Cob(II)yrinate a,c diamide. Cobyrinate + 2 L-Glutamine + 2 ATP + 2 H2O <=> Cob(II)yrinate a,c diamide + 2 L-Glutamate + 2 ADP + 2 Orthophosphate (R05815, EC 6.3.5.11). Catalysed by cobyrinic acid a,c-diamide synthase: ACP92_13250.

[Further reactions]
- Precorrin 2 => Precorrin 3A. S-Adenosyl-L-methionine + Precorrin 2 <=> S-Adenosyl-L-homocysteine + Precorrin 3A + H+ (R03948, EC 2.1.1.130). Catalysed by precorrin-2/cobalt-factor-2 C20-methyltransferase: ACP92_13280.
- Precorrin 4 => Precorrin 5. S-Adenosyl-L-methionine + Precorrin 4 <=> S-Adenosyl-L-homocysteine + Precorrin 5 (R05181, EC 2.1.1.133). Catalysed by precorrin-4/cobalt-precorrin-4 C11-methyltransferase: ACP92_13275.
- Precorrin 8X <=> Hydrogenobyrinate (R05177, EC 5.4.99.61). Catalysed by precorrin-8X/cobalt-precorrin-8 methylmutase: ACP92_13290.
- Hydrogenobyrinate => Hydrogenobyrinate a,c diamide. Hydrogenobyrinate + 2 L-Glutamine + 2 ATP + 2 H2O <=> Hydrogenobyrinate a,c diamide + 2 Orthophosphate + 2 L-Glutamate + 2 ADP (R05224, EC 6.3.5.9). Catalysed by cobyrinic acid a,c-diamide synthase: ACP92_13250.
- Hydrogenobyrinate a,c diamide => Cob(II)yrinate a,c diamide. Hydrogenobyrinate a,c diamide + Cobalt ion + ATP + H2O <=> Cob(II)yrinate a,c diamide + Orthophosphate + ADP + H+ (R05227, EC 6.6.1.2). Catalysed by cobaltochelatase CobN: ACP92_13305.
- Coproporphyrin III => Fe-coproporphyrin III. Fe-coproporphyrin III + 2 H+ <=> Coproporphyrin III + Fe2+ (R11329, EC 4.99.1.9). Catalysed by protoporphyrin/coproporphyrin ferrochelatase: ACP92_03065.
- Cob(I)yrinate a,c diamide => Adenosyl cobyrinate a,c diamide. Cob(I)yrinate a,c diamide + ATP <=> Adenosyl cobyrinate a,c diamide + Triphosphate (R05220, EC 2.5.1.17). Catalysed by cob(I)alamin adenosyltransferase: ACP92_19100; cob(I)alamin adenosyltransferase: ACP92_13255.
- Uroporphyrinogen I => Coproporphyrinogen I. Uroporphyrinogen I <=> Coproporphyrinogen I + 4 CO2 (R04972, EC 4.1.1.37). Catalysed by uroporphyrinogen decarboxylase: ACP92_21760.
- Protoporphyrin => Magnesium protoporphyrin. ATP + Protoporphyrin + Magnesium cation + H2O <=> ADP + Orthophosphate + Magnesium protoporphyrin + 2 H+ (R03877, EC 6.6.1.1). Catalysed by magnesium chelatase subunit D: ACP92_13300.
- Fe2+ => Fe3+. Oxygen + 4 Fe2+ + 4 H+ <=> 4 Fe3+ + 2 H2O (R00078, EC 1.16.3.1). Catalysed by bacterioferritin: ACP92_05990, ACP92_03435.
- Heme => Heme O. Heme + H2O + trans,trans-Farnesyl diphosphate <=> Heme O + Diphosphate (R07411, EC 2.5.1.141). Catalysed by heme o synthase: ACP92_20725.
- Heme O => Heme A. Heme O + H2O + 2 Acceptor <=> Heme A + 2 Reduced acceptor (R07412, EC 1.17.99.9). Catalysed by heme a synthase: ACP92_20730.
- Heme => Biliverdin-IX-delta + Fe2+. Heme + 3 Reduced acceptor + 3 Oxygen <=> Biliverdin-IX-delta + CO + Fe2+ + 3 Acceptor + 3 H2O (R11816, EC 1.14.99.58). Catalysed by heme oxygenase (biliverdin-IX-beta and delta-forming): ACP92_22685.
- Heme => Biliverdin-IX-beta + Fe2+. Heme + 3 Reduced acceptor + 3 Oxygen <=> Biliverdin-IX-beta + CO + Fe2+ + 3 Acceptor + 3 H2O (R11817, EC 1.14.99.58). Catalysed by heme oxygenase (biliverdin-IX-beta and delta-forming): ACP92_22685.
- Cob(I)alamin => Cobamide coenzyme. ATP + Cob(I)alamin <=> Triphosphate + Cobamide coenzyme (R01492, EC 2.5.1.17). Catalysed by cob(I)alamin adenosyltransferase: ACP92_19100; cob(I)alamin adenosyltransferase: ACP92_13255.
- Cobinamide => Adenosyl cobinamide. ATP + Cobinamide <=> Triphosphate + Adenosyl cobinamide (R07268, EC 2.5.1.17). Catalysed by cob(I)alamin adenosyltransferase: ACP92_19100; cob(I)alamin adenosyltransferase: ACP92_13255.

[Modules complete in this genome]
- Heme biosynthesis, plants and bacteria, glutamate => heme (M00121)
- Cobalamin biosynthesis, cobyrinate a,c-diamide => cobalamin (M00122)
